# De Novo Triacylglycerol Biosynthesis TG(22:2(13Z,16Z)/20:3(5Z,8Z,11Z)/20:5(5Z,8Z,11Z,14Z,17Z)) (PW159013)

Organism: Bos taurus
Category: Metabolic
Propagated by homology from PW025965

## Description
A triglyceride (TG, triacylglycerol, TAG, or triacylglyceride) is an ester derived from glycerol and three fatty acids. Triglycerides are the main constituents of body fat in humans and other animals, as well as vegetable fat. They are also present in the blood to enable the bidirectional transference of adipose fat and blood glucose from the liver, and are a major component of human skin oils. (Wikipedia) De novo biosynthesis of triglycerides is also known as the phosphatidic acid pathway, and it is mainly associated with the liver and adipose tissue. All membrane-localized enzymes are coloured dark green in the image. First, dihydroxyacetone phosphate (or glycerone phosphate) from glycolysis is used by the cytosolic enzyme glycerol-3-phosphate dehydrogenase [NAD(+)] to synthesize sn-glycerol 3-phosphate. Second, the mitochondrial outer membrane enzyme glycerol-3-phosphate acyltransferase esterifies an acyl-group to the sn-1 position of sn-glycerol 3-phosphate to form 1-acyl-sn-glycerol 3-phosphate (lysophosphatidic acid or LPA). The next three steps are localized to the endoplasmic reticulum membrane. The enzyme 1-acyl-sn-glycerol-3-phosphate acyltransferase converts LPA into phosphatidic acid (1,2-diacyl-sn-glycerol 3-phosphate) by esterifying an acyl-group to the sn-2 position of the glycerol backbone. Next, magnesium-dependent phosphatidate phosphatase catalyzes the conversion of phosphatidic acid into diacylglycerol. Last, the enzyme diacylglycerol O-acyltransferase synthesizes triacylglycerol from diacylglycerol and a fatty acyl-CoA.

## Reactions among these elements
1. Dihydroxyacetone phosphate + NADH => Glycerol 3-phosphate + NAD; catalyst: Glycerol-3-phosphate dehydrogenase [NAD(+)], cytoplasmic (GPD1)
2. Docosadienoyl-CoA + Glycerol 3-phosphate => Coenzyme A + LysoPA(22:2(13Z,16Z)/0:0); catalyst: Glycerol-3-phosphate acyltransferase (GNPAT)
3. LysoPA(22:2(13Z,16Z)/0:0) + Meadoyl-CoA => Coenzyme A + PA(22:2(13Z,16Z)/20:3(5Z,8Z,11Z)); catalyst: 1-Acyl-sn-glycerol-3-phosphate acyltransferase
4. PA(22:2(13Z,16Z)/20:3(5Z,8Z,11Z)) + Water => DG(22:2(13Z,16Z)/20:3(5Z,8Z,11Z)/0:0) + Phosphate; catalyst: Phosphatidate phosphatase
5. DG(22:2(13Z,16Z)/20:3(5Z,8Z,11Z)/0:0) + Eicosapentaenoyl-CoA => TG(22:2(13Z,16Z)/20:3(5Z,8Z,11Z)/20:5(5Z,8Z,11Z,14Z,17Z)) + Coenzyme A; catalyst: Diacylglycerol O-acyltransferase

## Proteins
Glycerol-3-phosphate dehydrogenase [NAD(+)], cytoplasmic (GPD1, Q5EA88)

## Metabolites
Coenzyme A; DG(22:2(13Z,16Z)/20:3(5Z,8Z,11Z)/0:0); Dihydroxyacetone phosphate; Docosadienoyl-CoA; Eicosapentaenoyl-CoA; Glycerol 3-phosphate; Hydrogen Ion; LysoPA(22:2(13Z,16Z)/0:0); Meadoyl-CoA; NAD; NADH; PA(22:2(13Z,16Z)/20:3(5Z,8Z,11Z)); Phosphate; TG(22:2(13Z,16Z)/20:3(5Z,8Z,11Z)/20:5(5Z,8Z,11Z,14Z,17Z)); Water